One subsystem of Path2Models BMID000000141906, a genome-scale metabolic model of Aggregatibacter actinomycetemcomitans serotype C (strain D11S-1): 16 reactions and 23 genes.
The model assigns no subsystems; reactions are grouped by the KEGG pathway of their KEGG reaction, so a group may be only a fragment of its pathway. Arrows are two-way because the pipeline did not curate directions.

1. Acetyl-CoA:acetyl-CoA C-acetyltransferase, EC 2.3.1.16, 2.3.1.9
   CoA + acetoacetyl-CoA(4-) <-> 2 acetyl-CoA(4-)  (intracellular)
   Genes: D11S_0080

2. 1-Deoxy-D-xylulose-5-phosphate pyruvate-lyase (carboxylating), EC 2.2.1.7
   H(+) + pyruvate + D-glyceraldehyde 3-phosphate <-> CO(2) + 1-deoxy-D-xylulose 5-phosphate(2-)  (intracellular)
   Genes: D11S_1286 or MetaCyc_GJBF_1285_MONOMER

3. 1-Deoxy-D-xylulose-5-phosphate isomeroreductase, EC 1.1.1.267
   H(+) + NADPH + 1-deoxy-D-xylulose 5-phosphate(2-) <-> 2-C-methyl-D-erythritol 4-phosphate(2-) + NADP(+)  (intracellular)
   Genes: D11S_0244 or MetaCyc_GJBF_244_MONOMER

4. CTP: 2-C-Methyl-D-erythritol 4-phosphate cytidylyltransferase, EC 2.7.7.60
   H(+) + diphosphate(3-) + 4-CDP-2-C-methyl-D-erythritol(2-) <-> H(+) + 2-C-methyl-D-erythritol 4-phosphate(2-) + CTP(3-)  (intracellular)
   Genes: D11S_0370 or D11S_0760 or MetaCyc_GJBF_369_MONOMER

5. dimethyallyl diphosphate:NADP+ oxidoreductase, EC 1.17.1.2
   Dimethylallyl diphosphate + H2O + NADP(+) <-> H(+) + NADPH + 1-hydroxy-2-methyl-2-(E)-butenyl 4-diphosphate  (intracellular)
   Genes: D11S_1928 or MetaCyc_GJBF_30_MONOMER or MetaCyc_GJBF_1925_MONOMER

6. (E)-4-hydroxy-3-methylbut-2-en-1-yl-diphosphate:oxidized ferredoxin oxidoreductase (hydrating), EC 1.17.7.1
   H(+) + 2-C-methyl-D-erythritol 2,4-cyclic diphosphate(2-) + 2 reduced ferredoxin <-> 2 oxidized ferredoxin + H2O + 1-hydroxy-2-methyl-2-(E)-butenyl 4-diphosphate  (intracellular)
   Genes: D11S_2030 or MetaCyc_GJBF_2027_MONOMER

7. R08210, EC 1.17.1.2
   Dimethylallyl diphosphate + H2O + NAD(+) <-> H(+) + NADH(2-) + 1-hydroxy-2-methyl-2-(E)-butenyl 4-diphosphate  (intracellular)
   Genes: D11S_1928

8. isopentenyl-diphosphate:NAD(P)+ oxidoreductase, EC 1.17.1.2
   H2O + NADP(+) + Isopentenyl diphosphate <-> H(+) + NADPH + 1-hydroxy-2-methyl-2-(E)-butenyl 4-diphosphate  (intracellular)
   Genes: D11S_1928 or MetaCyc_GJBF_30_MONOMER or MetaCyc_GJBF_1925_MONOMER

9. isopentenyl-diphosphate:NAD+ oxidoreductase, EC 1.17.1.2
   H2O + NAD(+) + Isopentenyl diphosphate <-> H(+) + NADH(2-) + 1-hydroxy-2-methyl-2-(E)-butenyl 4-diphosphate  (intracellular)
   Genes: D11S_1928

10. ATP:4-(Cytidine 5'-diphospho)-2-C-methyl-D-erythritol 2-phosphotransferase, EC 2.7.1.148
   H(+) + 4-CDP-2-C-methyl-D-erythritol 2-phosphate + ADP <-> 4-CDP-2-C-methyl-D-erythritol(2-) + ATP  (intracellular)
   Genes: D11S_1783 or MetaCyc_GJBF_1780_MONOMER

11. 2-Phospho-4-(cytidine 5'-diphospho)-2-C-methyl-D-erythritol CMP-lyase (cyclizing), EC 4.6.1.12
   4-CDP-2-C-methyl-D-erythritol 2-phosphate <-> 2-C-methyl-D-erythritol 2,4-cyclic diphosphate(2-) + CMP  (intracellular)
   Genes: D11S_0371 or MetaCyc_GJBF_370_MONOMER

12. Isopentenyl-diphosphate delta3-delta2-isomerase, EC 5.3.3.2
   Dimethylallyl diphosphate <-> Isopentenyl diphosphate  (intracellular)

13. GPPSYN-RXN, EC 2.5.1.1, 2.5.1.10, 2.5.1.29
   Dimethylallyl diphosphate + Isopentenyl diphosphate <-> Geranyl diphosphate + diphosphate(3-)  (intracellular)
   Genes: D11S_1287

14. Geranyl-diphosphate:isopentenyl-diphosphate geranyltrans-transferase, EC 2.5.1.1, 2.5.1.10, 2.5.1.29
   Geranyl diphosphate + Isopentenyl diphosphate <-> diphosphate(3-) + Farnesyl diphosphate  (intracellular)
   Genes: D11S_1287 or MetaCyc_GJBF_1286_MONOMER

15. (2E,6E)-farnesyl-diphosphate:isopentenyl-diphosphate cistransferase (adding 8 isopentenyl units), EC 2.5.1.31
   Farnesyl diphosphate + 8 Isopentenyl diphosphate <-> 8 diphosphate(3-) + Undecaprenyl diphosphate  (intracellular)
   Genes: D11S_0245 or MetaCyc_GJBF_245_MONOMER

16. (2E,6E)-farnesyl-diphosphate:isopentenyl-diphosphate farnesyltranstransferase (adding 5 isopentenyl units), EC 2.5.1.90
   Farnesyl diphosphate + 5 Isopentenyl diphosphate <-> 5 diphosphate(3-) + all-trans-Octaprenyl diphosphate  (intracellular)
   Genes: D11S_1873 or MetaCyc_GJBF_1870_MONOMER

Genes: D11S_0080, D11S_1286, MetaCyc_GJBF_1285_MONOMER, D11S_0244, MetaCyc_GJBF_244_MONOMER, D11S_0370, D11S_0760, MetaCyc_GJBF_369_MONOMER, D11S_1783, MetaCyc_GJBF_1780_MONOMER, D11S_0371, MetaCyc_GJBF_370_MONOMER, D11S_2030, MetaCyc_GJBF_2027_MONOMER, D11S_1928, MetaCyc_GJBF_30_MONOMER, MetaCyc_GJBF_1925_MONOMER, D11S_1287, MetaCyc_GJBF_1286_MONOMER, D11S_0245, MetaCyc_GJBF_245_MONOMER, D11S_1873, MetaCyc_GJBF_1870_MONOMER

Subsystem: Terpenoid backbone biosynthesis